One subsystem of SRR9206274.asm1 (Gibbons-Lab/2021_microbiome_course_data), a genome-scale metabolic model of an organism or community that the file does not name: 26 reactions and 18 genes.
The model file names no subsystems; reactions are grouped by the subsystem or pathway that their identifiers have in BiGG, VMH, KEGG or MetaCyc, so a group may be only a fragment of its pathway.

1. Acireductone dioxygenase, EC 1.13.11.54
   1,2-Dihydroxy-5-(methylthio)pent-1-en-3-one + O2 -> 4-Methylthio-2-oxobutanoate + Formate + H+  (cytosol)

2. Methionine transaminase, EC 2.6.1.5, 2.6.1.57
   4-Methylthio-2-oxobutanoate + L-Glutamate <-> 2-Oxoglutarate + H+ + L-Methionine  (cytosol)
   Genes: k141_40_322

3. Methionine adenosyltransferase, EC 2.5.1.6
   ATP + H2O + L-Methionine -> S-Adenosyl-L-methionine + Phosphate + Diphosphate  (cytosol)
   Genes: k141_11_18

4. Homocysteine S-methyltransferase, EC 2.1.1.10
   S-Adenosyl-L-methionine + L-Homocysteine -> S-Adenosyl-L-homocysteine + H+ + L-Methionine  (cytosol)
   Genes: k141_133_96 or k141_40_74

5. S-adenosylhomocysteine nucleosidase, EC 3.2.2.9
   S-Adenosyl-L-homocysteine + H2O -> Adenine + S-Ribosyl-L-homocysteine  (cytosol)
   Genes: k141_40_84

6. Adenosylhomocysteinase, EC 3.3.1.1
   S-Adenosyl-L-homocysteine + H2O <-> Adenosine + L-Homocysteine  (cytosol)
   Genes: k141_109_118

7. Cystathionine beta synthase, EC 4.2.1.22
   L-Homocysteine + L-Serine -> L-Cystathionine + H2O  (cytosol)
   Genes: k141_119_78 or k141_18_50

8. Cystathionine g lyase, EC 4.4.1.1
   L-Cystathionine + H2O -> 2-Oxobutanoate + L-Cysteine + Ammonium  (cytosol)
   Genes: k141_131_35 or k141_36_112 or k141_48_72

9. Metb1 (rev), EC 2.5.1.48
   O Acetyl L homoserine + L-Cysteine <-> Acetate + L-Cystathionine + H+  (cytosol)
   Genes: k141_48_72

10. HCYSS2
   Acetate + H+ + L-Homocysteine + Sulfite + Oxidized thioredoxin -> O Acetyl L homoserine + Reduced thioredoxin + Thiosulfate  (cytosol)
   Genes: k141_48_72

11. O acetylhomoserine  thiol  lyase, EC 2.5.1.49
   O Acetyl L homoserine + Methanethiol -> Acetate + H+ + L-Methionine  (cytosol)
   Genes: k141_48_72 or (k141_119_78 and k141_131_35)

12. Methionine g lyase, EC 4.4.1.11
   H2O + L-Methionine -> 2-Oxobutanoate + Methanethiol + Ammonium  (cytosol)
   Genes: k141_131_35 or k141_48_72

13. Methionine oxidation (spontaneous)
   Hydrogen peroxide + L-Methionine -> H2O + L-Methionine Sulfoxide  (cytosol)
   Genes: none (spontaneous)

14. L-methionine-S-oxide reductase, EC 1.8.4.13, 1.8.4.14
   L-Methionine Sulfoxide + Reduced thioredoxin -> H2O + L-Methionine + Oxidized thioredoxin  (cytosol)
   Genes: k141_131_59 or k141_33_98 or (k141_131_59 and k141_133_121) or (k141_131_59 and k141_33_98) or (k141_133_121 and k141_72_28) or (k141_33_98 and k141_72_28)

15. Methionine oxidation 2 (spontaneous)
   Hydrogen peroxide + L-Methionine -> H2O + L-methionine-R-sulfoxide  (cytosol)
   Genes: none (spontaneous)

16. L-methionine-R-sulfoxide reductase, EC 1.8.4.14
   L-methionine-R-sulfoxide + Reduced thioredoxin -> H2O + L-Methionine + Oxidized thioredoxin  (cytosol)
   Genes: k141_131_59 or k141_33_98 or (k141_131_59 and k141_133_121) or (k141_131_59 and k141_33_98) or (k141_133_121 and k141_72_28) or (k141_33_98 and k141_72_28)

17. MS_1
   L-Homocysteine + 5 Methyltetrahydropteroyltri L glutamate C25H36N8O12 <-> Tetrahydropteroyltri L glutamate C24H34N8O12 + L-Methionine  (cytosol)
   Genes: k141_108_50

18. O acetylhomoserine  thiol  lyase, EC 2.5.1.49
   O Acetyl L homoserine + Hydrogen sulfide -> Acetate + H+ + L-Homocysteine  (cytosol)
   Genes: k141_131_35 or k141_48_72

19. Methionine synthase, EC 2.1.1.13
   5-Methyltetrahydrofolate + L-Homocysteine -> H+ + L-Methionine + 5,6,7,8-Tetrahydrofolate  (cytosol)
   Genes: k141_133_96

20. O succinylhomoserine lyase  H2S, EC 2.5.1.-, 2.5.1.48
   Hydrogen sulfide + O-Succinyl-L-homoserine <-> L-Homocysteine + Succinate + H+  (cytosol)
   Genes: k141_131_35

21. O-succinylhomoserine lyase (H2S), EC 2.5.1.-, 2.5.1.48
   Hydrogen sulfide + O-Succinyl-L-homoserine <-> H+ + L-Homocysteine + Succinate  (cytosol)
   Genes: k141_48_72

22. Cystathionine b-lyase, EC 4.4.1.8
   L-Cystathionine + H2O -> L-Homocysteine + Ammonium + Pyruvate  (cytosol)
   Genes: k141_31_146 or k141_36_112 or k141_48_72

23. O-succinylhomoserine lyase (L-cysteine), EC 2.5.1.48
   L-Cysteine + O-Succinyl-L-homoserine -> L-Cystathionine + H+ + Succinate  (cytosol)
   Genes: k141_131_35 or k141_48_72

24. Homoserine O trans acetylase, EC 2.3.1.31
   Acetyl-CoA + L-Homoserine -> O Acetyl L homoserine + CoA  (cytosol)
   Genes: k141_40_325 or k141_48_72

25. Homoserine O-succinyltransferase, EC 2.3.1.46
   L-Homoserine + Succinyl-CoA -> CoA + O-Succinyl-L-homoserine  (cytosol)
   Genes: k141_40_325

26. O succinylhomoserine lyase  elimination   reversible, EC 2.5.1.48, 4.2.99.9
   H2O + O-Succinyl-L-homoserine -> 2-Oxobutanoate + H+ + Ammonium + Succinate  (cytosol)
   Genes: k141_131_35 or k141_48_72

Subsystem: Methionine Metabolism